One subsystem of AGORA2 Escherichia coli O113 H21 str CL 3, a genome-scale metabolic model of Escherichia coli O113 H21 str CL 3, version 2.01: 3 reactions and 1 gene.

reaction | equation | compartment | EC | gene rule | PMID
Myo-Inositol 1-Phosphatase | H2O + 1D-myo-inositol 1-phosphate(2-) -> myo-inositol + phosphate | cytosol | 3.1.3.25 | KEM_RS0102450 | -
Myo-Inositol 3-Phosphatase | H2O + 1D-myo-inositol 3-phosphate(2-) -> myo-inositol + phosphate | cytosol | 3.1.3.25 | KEM_RS0102450 | -
Myo-Inositol 4-Phosphatase | H2O + 1D-myo-inositol 4-phosphate(2-) -> myo-inositol + phosphate | cytosol | 3.1.3.25 | KEM_RS0102450 | -

Subsystem: Inositol phosphate metabolism